One subsystem of AGORA 1.03 Fusobacterium nucleatum subsp. animalis 3_1_33, a genome-scale metabolic model of Fusobacterium nucleatum subsp. animalis 3_1_33: 10 reactions and 8 genes.

1. 3,4-Dihydroxy-2-butanone-4-phosphate synthase, EC 4.1.99.12
   D-ribulose 5-phosphate(2-) → 3,4-dihydroxy-2-butanone 4-phosphate + Formate + H+  (cytosol)
   Genes: 469603.3.peg.1348

2. riboflavin synthase, EC 2.5.1.78, 2.5.1.9
   4-(1-D-Ribitylamino)-5-aminouracil + 3,4-dihydroxy-2-butanone 4-phosphate → 6,7-Dimethyl-8-(1-D-ribityl)lumazine + 2 H2O + phosphate  (cytosol)
   Genes: 469603.3.peg.1345

3. riboflavin synthase, EC 2.5.1.9
   2 6,7-Dimethyl-8-(1-D-ribityl)lumazine → 4-(1-D-Ribitylamino)-5-aminouracil + Riboflavin  (cytosol)
   Genes: 469603.3.peg.1347

4. Riboflavin Kinase, EC 2.7.1.26
   ATP + Riboflavin → ADP + FMN + H+  (cytosol)
   Genes: 469603.3.peg.158

5. FMN Adenylyltransferase, EC 2.7.7.2
   ATP + FMN + H+ → FAD + Diphosphate  (cytosol)
   Genes: 469603.3.peg.158

6. GTP cyclohydrolase II
   GTP + 3 H2O → 2,5-Diamino-6-hydroxy-4-(5-phosphoribosylamino)-pyrimidine + Formate + 2 H+ + Diphosphate  (cytosol)
   Genes: 469603.3.peg.1348

7. diaminohydroxyphosphoribosylaminopyrimidine deaminase
   2,5-Diamino-6-hydroxy-4-(5-phosphoribosylamino)-pyrimidine + H2O + H+ → 5-Amino-6-(5-phosphoribosylamino)uracil + Ammonium  (cytosol)
   Genes: 469603.3.peg.1346

8. 5-amino-6-(5-phosphoribosylamino)uracil reductase, EC 1.1.1.193
   5-Amino-6-(5-phosphoribosylamino)uracil + H+ + NADPH → 5-Amino-6-(5-phosphoribitylamino)uracil + NADP+  (cytosol)
   Genes: 469603.3.peg.1346

9. pyrimidine phosphatase, EC 3.1.3.-, 3.1.3.104
   5-Amino-6-(5-phosphoribitylamino)uracil + H2O → 4-(1-D-Ribitylamino)-5-aminouracil + phosphate  (cytosol)

10. GTP diphosphokinase, EC 2.7.6.5
   ATP + GTP → AMP + Guanosine 3-diphosphate 5-triphosphate + H+  (cytosol)
   Genes: 469603.3.peg.1291 and 469603.3.peg.1292 and 469603.3.peg.1293

Genes: 469603.3.peg.1346, 469603.3.peg.1348, 469603.3.peg.158, 469603.3.peg.1291, 469603.3.peg.1292, 469603.3.peg.1293, 469603.3.peg.1345, 469603.3.peg.1347

Subsystem: Vitamin B2 metabolism